One subsystem of T_maritima_iLJ478 (ankueken/network_reduction_by_balanced_complexes), a genome-scale metabolic model of an organism or community that the file does not name: 5 reactions.
The model file names no subsystems; reactions are grouped by the subsystem or pathway that their identifiers have in BiGG, VMH, KEGG or MetaCyc, so a group may be only a fragment of its pathway.

- ATP C10H12N5O13P3 [cytosol] + H+ [cytosol] + H2O [cytosol] => ADP C10H12N5O10P2 [cytosol] + 2 H+ [extracellular space] + Phosphate [cytosol]. H+-exporting ATPase (EC 3.6.3.6), no gene assigned.
- ATP C10H12N5O13P3 [cytosol] + H2O [cytosol] + Bicarbonate [extracellular space] => H+ [cytosol] + Bicarbonate [cytosol] + ADP C10H12N5O10P2 [cytosol] + Phosphate [cytosol]. Bicarbonate transport via ABC, no gene assigned.
- ATP C10H12N5O13P3 [cytosol] + H2O [cytosol] + Phosphate [extracellular space] => H+ [cytosol] + ADP C10H12N5O10P2 [cytosol] + 2 Phosphate [cytosol]. Phosphate transport via ABC system (EC 3.6.3.27), no gene assigned.
- H2O [cytosol] + Sodium [cytosol] + Diphosphate [cytosol] => H+ [cytosol] + Sodium [extracellular space] + 2 Phosphate [cytosol]. Inorganic diphosphatase (sodium translocation), no gene assigned.
- ATP C10H12N5O13P3 [cytosol] + H2O [cytosol] + Maltose C12H22O11 [extracellular space] => H+ [cytosol] + ADP C10H12N5O10P2 [cytosol] + Maltose C12H22O11 [cytosol] + Phosphate [cytosol]. Maltose transport via ABC system (EC 3.6.3.19), no gene assigned.

Subsystem: Transport